43995.0 (lanl/friendlyNets): Ubiquinone and other terpenoid-quinone biosynthesis
Organism: Johnsonella ignava
11 reactions and 3 genes.
The model file names no subsystems; reactions are grouped by the subsystem or pathway that their identifiers have in BiGG, VMH, KEGG or MetaCyc, so a group may be only a fragment of its pathway.

1. L-Tyrosine:2-oxoglutarate aminotransferase (rxn00527_c0), EC 2.6.1.1, 2.6.1.5, 2.6.1.57
   2-Oxoglutarate + L-Tyrosine <=> L-Glutamate + p-hydroxyphenylpyruvate  (cytosol)
   Genes: EHI56751.1 or EHI56352.1 or EHI56751.1 or EHI55963.1 or EHI56751.1

2. chorismate pyruvate-lyase (4-hydroxybenzoate-forming) (rxn00966_c0), EC 4.1.3.40
   Chorismate => 4-Hydroxybenzoate + Pyruvate  (cytosol)

3. all-trans-octaprenyl-diphosphate:4-hydroxybenzoate 3-octaprenyltransferase (rxn03893_c0), EC 2.5.1.-, 2.5.1.39
   4-Hydroxybenzoate + Farnesylfarnesylgeraniol => 3-Octaprenyl-4-hydroxybenzoate + PPi + H+  (cytosol)

4. Chorismate hydroxymutase (rxn01258_c0), EC 5.4.4.2, 5.4.99.6
   Chorismate => Isochorismate  (cytosol)

5. 2-succinyl-5-enolpyruvyl-6-hydroxy-3-cyclohexene-1-carboxylate synthase (rxn11702_c0), EC 2.2.1.9
   2-Oxoglutarate + H+ + Isochorismate => CO2 + 2-Succinyl-5-enolpyruvyl-6-hydroxy-3-cyclohexene-1-carboxylate  (cytosol)

6. 2-succinyl-6-hydroxy-2,4-cyclohexadiene-1-carboxylate synthase (rxn11703_c0), EC 4.2.99.20
   2-Succinyl-5-enolpyruvyl-6-hydroxy-3-cyclohexene-1-carboxylate => SHCHC + Pyruvate  (cytosol)

7. (1R,6R)-6-hydroxy-2-succinylcyclohexa-2,4-diene-1-carboxylate hydrolyase (2-succinylbenzoate-forming) (rxn02832_c0), EC 4.2.1.113
   SHCHC => H2O + Succinylbenzoate  (cytosol)

8. O-Succinylbenzoate:CoA ligase (AMP-forming) (rxn02831_c0), EC 6.2.1.26
   Succinylbenzoate + ATP + CoA => PPi + AMP + H+ + Succinylbenzoyl-CoA  (cytosol)

9. rxn03396 (rxn03396_c0), EC 1.14.13.-
   2-Octaprenyl-6-methoxyphenol + NADPH + O2 => H2O + NADP + H+ + 2-Octaprenyl-6-methoxy-1,4-benzoquinone  (cytosol)

10. rxn03397_c0, EC 2.1.1.201
   2-Octaprenyl-6-methoxy-1,4-benzoquinone + S-Adenosyl-L-methionine => 2-Octaprenyl-3-methyl-6-methoxy-1,4-benzoquinone + S-Adenosyl-homocysteine + H+  (cytosol)

11. 2-Octaprenyl-3-methyl-6-methoxy-1,4-benzoquinone ,NADPH2:oxygen oxidoreductase (rxn04139_c0), EC 1.14.13.-
   NADPH + O2 + H+ + 2-Octaprenyl-3-methyl-6-methoxy-1,4-benzoquinone => 2-Octaprenyl-3-methyl-5-hydroxy-6-methoxy-1,4-benzoquinone + H2O + NADP  (cytosol)